L-selenocysteine biosynthesis I (bacteria) in Pseudomonas putida KT2440
Subsystem of RA10 (SystemsBioinformatics/pub-data), a genome-scale metabolic model of Pseudomonas putida KT2440. It holds 3 reactions and 3 genes.

1. selenophosphate synthetase;selenide, water dikinase (2.7.9.3-RXN), EC 2.7.9.3
   ATP + selenide + H2O => AMP + phosphate + selenophosphate  (system)
   Genes: PP_0823

2. selenocysteine synthase (2.9.1.1-RXN), EC 2.9.1.1
   L-seryl-SEC-tRNAs + selenophosphate => Charged-SEC-tRNAs + phosphate  (system)
   Genes: PP_0493

3. L-serine:tRNASec ligase (AMP-forming);seryl-tRNAsec synthetase (RXN0-2161), EC 6.1.1.11
   ATP + L-serine + ALA-tRNAs => AMP + L-seryl-SEC-tRNAs + diphosphate  (system)
   Genes: PP_4000